A KEGG organism pathway
Organism: Streptococcus anginosus C238 (Prokaryotes > Bacteria > Bacilli > Streptococcus)
Derived from the reference map by orthology, which does not show that the pathway is active here.

## Reactions
  1D-myo-Inositol 3-phosphate => myo-Inositol. 1D-myo-Inositol 3-phosphate + H2O <=> myo-Inositol + Orthophosphate (R01187, EC 3.1.3.25). Catalysed by myo-inositol-1(or 4)-monophosphatase: suhB (SANR_0847).
  Inositol 1-phosphate => myo-Inositol. Inositol 1-phosphate + H2O <=> myo-Inositol + Orthophosphate (R01185, EC 3.1.3.25). Catalysed by myo-inositol-1(or 4)-monophosphatase: suhB.
  Glycerone phosphate => D-Glyceraldehyde 3-phosphate. D-Glyceraldehyde 3-phosphate <=> Glycerone phosphate (R01015, EC 5.3.1.1). Catalysed by triosephosphate isomerase (TIM): tpiA (SANR_1395), SANR_2115.
  myo-Inositol 4-phosphate => myo-Inositol. myo-Inositol 4-phosphate + H2O <=> myo-Inositol + Orthophosphate (R01186, EC 3.1.3.25). Catalysed by myo-inositol-1(or 4)-monophosphatase: suhB.

This pathway is Inositol phosphate metabolism - Streptococcus anginosus C238.
KEGG pathway sanc00562
Class: Metabolism > Carbohydrate metabolism
